Fructose and mannose metabolism - Maribacter sp. 1_2014MBL_MicDiv
KEGG pathway marm00051
Organism: Maribacter sp. 1_2014MBL_MicDiv (Prokaryotes > Bacteria > Bacteroidota > Maribacter)
Genes are placed on KEGG's reference pathway by orthology. The organism may not use every step.
Class: Metabolism > Carbohydrate metabolism

## GDP-Man biosynthesis, Fru-6P => GDP-Man (module M01000, complete in this genome)
1) D-Fructose 6-phosphate <=> D-Mannose 6-phosphate. D-Mannose 6-phosphate <=> D-Fructose 6-phosphate (R00772, EC 5.3.1.8). Catalysed by mannose-6-phosphate isomerase: YQ22_03125, YQ22_05115.
2) D-Mannose 6-phosphate <=> D-Mannose 1-phosphate (R01818, EC 5.4.2.8). Catalysed by phosphomannomutase: YQ22_18335.
3) D-Mannose 1-phosphate => GDP-mannose. GTP + D-Mannose 1-phosphate <=> Diphosphate + GDP-mannose (R00885, EC 2.7.7.13). Catalysed by mannose-1-phosphate guanylyltransferase: YQ22_04450.

## GDP-L-Fuc biosynthesis, GDP-Man => GDP-L-Fuc (module M01016, complete in this genome)
1) GDP-mannose => GDP-4-dehydro-6-deoxy-D-mannose. GDP-mannose <=> GDP-4-dehydro-6-deoxy-D-mannose + H2O (R00888, EC 4.2.1.47). Catalysed by GDPmannose 4,6-dehydratase: YQ22_10245.
2) GDP-4-dehydro-6-deoxy-D-mannose => GDP-L-fucose. GDP-L-fucose + NADP+ <=> GDP-4-dehydro-6-deoxy-D-mannose + NADPH + H+ (R05692, EC 1.1.1.271). Catalysed by GDP-L-fucose synthase: YQ22_10240.

## Further reactions
D-Fructose => D-Fructose 6-phosphate. ATP + D-Fructose <=> ADP + D-Fructose 6-phosphate (R00760, EC 2.7.1.4). Catalysed by fructokinase: YQ22_07110.
D-Fructose 6-phosphate => D-Fructose 1,6-bisphosphate. ATP + D-Fructose 6-phosphate <=> ADP + D-Fructose 1,6-bisphosphate (R00756, EC 2.7.1.11). Catalysed by 6-phosphofructokinase 1: YQ22_14790; ATP-dependent phosphofructokinase / diphosphate-dependent phosphofructokinase: YQ22_05155.
D-Fructose 1,6-bisphosphate => D-Fructose 6-phosphate. D-Fructose 1,6-bisphosphate + H2O <=> D-Fructose 6-phosphate + Orthophosphate (R00762, EC 3.1.3.11). Catalysed by fructose-1,6-bisphosphatase I: YQ22_10060.
D-Fructose 6-phosphate <=> D-Fructose 1,6-bisphosphate. Diphosphate + D-Fructose 6-phosphate <=> Orthophosphate + D-Fructose 1,6-bisphosphate (R00764, EC 2.7.1.90). Catalysed by ATP-dependent phosphofructokinase / diphosphate-dependent phosphofructokinase: YQ22_05155.
D-Fructose 1,6-bisphosphate <=> D-Glyceraldehyde 3-phosphate. D-Fructose 1,6-bisphosphate <=> Glycerone phosphate + D-Glyceraldehyde 3-phosphate (R01068, EC 4.1.2.13). Catalysed by fructose-bisphosphate aldolase, class II: YQ22_03865.
D-Glyceraldehyde 3-phosphate <=> Glycerone phosphate (R01015, EC 5.3.1.1). Catalysed by triosephosphate isomerase (TIM): YQ22_12850.
D-Fructose 1-phosphate <=> Glycerone phosphate + D-Glyceraldehyde (R02568, EC 4.1.2.13). Catalysed by fructose-bisphosphate aldolase, class II: YQ22_03865.
Fructan => D-Fructose. Fructan(n+1) + H2O <=> D-Fructose + Fructan(n) (R00879, EC 3.2.1.80). Catalysed by fructan beta-fructosidase: YQ22_05720.
alpha-D-Glucose <=> D-Fructose (R00878, EC 5.3.1.5). Catalysed by xylose isomerase: YQ22_01560.
D-Allose 6-phosphate <=> D-Allulose 6-phosphate (R09030, EC 5.3.1.6). Catalysed by ribose 5-phosphate isomerase B: YQ22_08135.
L-Fucono-1,5-lactone => L-Fuconate. L-Fucono-1,5-lactone + H2O <=> L-Fuconate (R10689, EC 3.1.1.120). Catalysed by L-fucono-1,5-lactonase: YQ22_01950, YQ22_02025.
L-Fuconate => 2-Dehydro-3-deoxy-L-fuconate. L-Fuconate <=> 2-Dehydro-3-deoxy-L-fuconate + H2O (R03688, EC 4.2.1.68). Catalysed by L-fuconate dehydratase: YQ22_02010.
alpha-L-Fucopyranose <=> beta-L-Fucopyranose (R10764, EC 5.1.3.29). Catalysed by L-fucose mutarotase: YQ22_00105.
beta-L-Fucopyranose => L-Fucono-1,5-lactone. beta-L-Fucopyranose + NADP+ <=> L-Fucono-1,5-lactone + NADPH + H+ (R13105, EC 1.1.1.435). Catalysed by L-fucose dehydrogenase: YQ22_01955, YQ22_02030.
Mannitol <=> D-Fructose. Mannitol + NAD+ <=> D-Fructose + NADH + H+ (R00868, EC 1.1.1.67). Catalysed by mannitol 2-dehydrogenase: YQ22_16080.

## Other genes on the map
YQ22_01965: L-fucose mutarotase [K29028; EC 5.1.3.29]
YQ22_02040: L-fucose mutarotase [K29028; EC 5.1.3.29]

## Modules complete in this genome
GDP-L-Fuc biosynthesis, GDP-Man => GDP-L-Fuc (M01016)
GDP-Man biosynthesis, Fru-6P => GDP-Man (M01000)
